akk_GCF_018847155.1 (Zhangjyfree/fast-mic-manuscript): cob(II)yrinate a,c-diamide biosynthesis II (late cobalt incorporation)
Organism: an organism or community that the file does not name
3 reactions and 1 gene.

1. S-Adenosyl-L-methionine:uroporphyrin-III C-methyltransferase, EC 2.1.1.107
   2 S-Adenosyl-L-methionine + UroporphyrinogenIII ⇌ H+ + 2 S-Adenosyl-homocysteine + Precorrin 2  (cytosol)
   Genes: NZ_CP072024_1_836

2. S-adenosyl-L-methionine:uroporphyrinogen-III C-methyltransferase, EC 2.1.1.107
   S-Adenosyl-L-methionine + UroporphyrinogenIII ⇌ H+ + S-Adenosyl-homocysteine + Precorrin 1  (cytosol)
   Genes: NZ_CP072024_1_836

3. S-adenosyl-L-methionine:precorrin-1 C-methyltransferase, EC 2.1.1.107
   S-Adenosyl-L-methionine + Precorrin 1 ⇌ S-Adenosyl-homocysteine + Precorrin 2  (cytosol)
   Genes: NZ_CP072024_1_836